One subsystem of GCA_013393365.1 (dienerlab/2026_strain_course), a genome-scale metabolic model of an organism or community that the file does not name: 21 reactions and 3 genes.

1. ATP:2'-deoxy-5-hydroxymethylcytidine-5'-diphosphate phosphotransferase, EC 2.7.4.6
   ATP + 2'-Deoxy-5-hydroxymethylcytidine-5'-diphosphate <-> ADP + 2'-Deoxy-5-hydroxymethylcytidine-5'-triphosphate  (cytosol)
   KEGG R00139; MetaNetX MNXR106405

2. ATP:UDP phosphotransferase, EC 2.7.4.6
   ATP + UDP <-> ADP + UTP  (cytosol)
   KEGG R00156; MetaNetX MNXR101935

3. Anaerobic Uridine desoxribonucleotide-triphosphate reductase, EC 1.1.98.6
   H+ + UTP + Formate -> H2O + CO2 + dUTP  (cytosol)
   Genes: AP022321_1_1117

4. ATP:dUDP phosphotransferase, EC 2.7.4.6
   ATP + dUDP <-> ADP + dUTP  (cytosol)
   KEGG R02331; MetaNetX MNXR101938

5. ATP:GDP phosphotransferase, EC 2.7.4.6
   ATP + GDP <-> ADP + GTP  (cytosol)
   KEGG R00330; MetaNetX MNXR96119

6. ATP:nucleoside-diphosphate phosphotransferase, EC 2.7.4.6
   ATP + NDP <-> ADP + NTP  (cytosol)
   KEGG R00331; MetaNetX MNXR106478

7. ATP:CDP phosphotransferase, EC 2.7.4.6
   ATP + CDP <-> ADP + CTP  (cytosol)
   KEGG R00570; MetaNetX MNXR101936

8. Anaerobic Cytosine desoxribonucleotide-triphosphate reductase, EC 1.1.98.6
   H+ + Formate + CTP -> H2O + CO2 + dCTP  (cytosol)
   Genes: AP022321_1_1117

9. ATP:dCDP phosphotransferase, EC 2.7.4.6
   ATP + dCDP <-> ADP + dCTP  (cytosol)
   KEGG R02326; MetaNetX MNXR101939

10. ATP:IDP phosphotransferase, EC 2.7.4.6
   ATP + IDP <-> ADP + ITP  (cytosol)
   KEGG R00722; MetaNetX MNXR101941

11. ATP:dTDP phosphotransferase, EC 2.7.4.6
   ATP + dTDP <-> ADP + TTP  (cytosol)
   KEGG R02093; MetaNetX MNXR101937

12. ATP:dIDP phosphotransferase, EC 2.7.4.6
   ATP + dIDP <-> ADP + dITP  (cytosol)
   KEGG R03530; MetaNetX MNXR101934

13. Anaerobic Adenosine desoxribonucleotide-triphosphate reductase, EC 1.1.98.6
   H+ + ATP + Formate -> H2O + CO2 + dATP  (cytosol)
   Genes: AP022321_1_1117

14. ATP:dADP phosphotransferase, EC 2.7.4.6
   ATP + dADP <-> ADP + dATP  (cytosol)
   KEGG R01137; MetaNetX MNXR101940

15. Anaerobic Guanine desoxribonucleotide-triphosphate reductase, EC 1.1.98.6
   H+ + Formate + GTP -> H2O + CO2 + dGTP  (cytosol)
   Genes: AP022321_1_1117

16. ATP:dGDP phosphotransferase, EC 2.7.4.6
   ATP + dGDP <-> ADP + dGTP  (cytosol)
   KEGG R01857; MetaNetX MNXR96118

17. 2'-Deoxyadenosine 5'-diphosphate:oxidized-thioredoxin 2'-oxidoreductase, EC 1.17.4.1
   ADP + trdrd -> H2O + dADP + trdox  (cytosol)
   Genes: AP022321_1_1614 and AP022321_1_1615
   KEGG R02017; MetaNetX MNXR104060

18. 2'-Deoxyribonucleoside diphosphate:oxidized-thioredoxin 2'-oxidoreductase, EC 1.17.4.1
   H2O + trdox + 2'-Deoxyribonucleoside diphosphate <-> trdrd + Ribonucleoside diphosphate  (cytosol)
   Genes: AP022321_1_1614 and AP022321_1_1615
   KEGG R04294; MetaNetX MNXR108790

19. 2'-Deoxyguanosine 5'-diphosphate:oxidized-thioredoxin 2'-oxidoreductase, EC 1.17.4.1
   GDP + trdrd -> H2O + dGDP + trdox  (cytosol)
   Genes: AP022321_1_1614 and AP022321_1_1615
   KEGG R02019; MetaNetX MNXR104062

20. 2'-Deoxyuridine 5'-diphosphate:oxidized-thioredoxin 2'-oxidoreductase, EC 1.17.4.1
   UDP + trdrd -> H2O + dUDP + trdox  (cytosol)
   Genes: AP022321_1_1614 and AP022321_1_1615
   KEGG R02018; MetaNetX MNXR104066

21. 2'-Deoxycytidine diphosphate:oxidized-thioredoxin 2'-oxidoreductase, EC 1.17.4.1
   CDP + trdrd -> H2O + dCDP + trdox  (cytosol)
   Genes: AP022321_1_1614 and AP022321_1_1615
   KEGG R02024; MetaNetX MNXR104064

Subsystem: guanosine deoxyribonucleotides de novo biosynthesis II